A KEGG organism pathway
Organism: Helicobacter pylori Puno120 (Prokaryotes > Bacteria > Campylobacterota > Helicobacter)
Genes are placed on KEGG's reference pathway by orthology. The organism may not use every step.

## Reaction sequence 1
1. Oxaloacetate + Acetyl-CoA => Citrate. Citrate + CoA <=> Acetyl-CoA + H2O + Oxaloacetate (R00351, EC 2.3.3.1). Catalysed by citrate synthase: gltA (HPPN120_00125).
2. Citrate => Isocitrate. Citrate <=> cis-Aconitate + H2O (R01325, EC 4.2.1.3). Catalysed by aconitate hydratase 2 / 2-methylisocitrate dehydratase: HPPN120_03855. Then: Isocitrate <=> cis-Aconitate + H2O (R01900, EC 4.2.1.3). Catalysed by aconitate hydratase 2 / 2-methylisocitrate dehydratase: HPPN120_03855. Alternatively: Citrate <=> Isocitrate (R01324, EC 4.2.1.3). Catalysed by aconitate hydratase 2 / 2-methylisocitrate dehydratase: HPPN120_03855.
3. Isocitrate => 2-Oxoglutarate. Isocitrate + NADP+ <=> Oxalosuccinate + NADPH + H+ (R01899, EC 1.1.1.42). Catalysed by isocitrate dehydrogenase: HPPN120_00130. Then: Oxalosuccinate <=> 2-Oxoglutarate + CO2 (R00268, EC 1.1.1.42). Catalysed by isocitrate dehydrogenase: HPPN120_00130. Alternatively: Isocitrate + NADP+ <=> 2-Oxoglutarate + CO2 + NADPH + H+ (R00267, EC 1.1.1.42). Catalysed by isocitrate dehydrogenase: HPPN120_00130.

## Reaction sequence 2 (genes listed for only part of it)
1. Pyruvate => (S)-2-Acetolactate. Reaction R00226. No gene is listed for this step.
2. (S)-2-Acetolactate <=> 3-Hydroxy-3-methyl-2-oxobutanoic acid (R05071, EC 1.1.1.86). Catalysed by ketol-acid reductoisomerase: HPPN120_01680.
3. 3-Hydroxy-3-methyl-2-oxobutanoic acid => (R)-2,3-Dihydroxy-3-methylbutanoate. (R)-2,3-Dihydroxy-3-methylbutanoate + NADP+ <=> 3-Hydroxy-3-methyl-2-oxobutanoic acid + NADPH + H+ (R04440, EC 1.1.1.86). Catalysed by ketol-acid reductoisomerase: HPPN120_01680.
* Alternative to steps 2-3: (S)-2-Acetolactate => (R)-2,3-Dihydroxy-3-methylbutanoate. (R)-2,3-Dihydroxy-3-methylbutanoate + NADP+ <=> (S)-2-Acetolactate + NADPH + H+ (R04439, EC 1.1.1.86). Catalysed by ketol-acid reductoisomerase: HPPN120_01680.
4. (R)-2,3-Dihydroxy-3-methylbutanoate => 3-Methyl-2-oxobutanoic acid. Reaction R04441. No gene is listed for this step.
5. 3-Methyl-2-oxobutanoic acid <=> L-Valine. L-Valine + 2-Oxoglutarate <=> 3-Methyl-2-oxobutanoic acid + L-Glutamate (R01214, EC 2.6.1.42). Catalysed by branched-chain amino acid aminotransferase: HPPN120_07180.
6. New starting compound: 2-Oxobutanoate => (S)-2-Aceto-2-hydroxybutanoate. Reaction R08648. No gene is listed for this step.
7. (S)-2-Aceto-2-hydroxybutanoate <=> (R)-3-Hydroxy-3-methyl-2-oxopentanoate (R05069, EC 1.1.1.86). Catalysed by ketol-acid reductoisomerase: HPPN120_01680.
8. (R)-3-Hydroxy-3-methyl-2-oxopentanoate => (R)-2,3-Dihydroxy-3-methylpentanoate. (R)-2,3-Dihydroxy-3-methylpentanoate + NADP+ <=> (R)-3-Hydroxy-3-methyl-2-oxopentanoate + NADPH + H+ (R05068, EC 1.1.1.86). Catalysed by ketol-acid reductoisomerase: HPPN120_01680.
9. (R)-2,3-Dihydroxy-3-methylpentanoate => (S)-3-Methyl-2-oxopentanoic acid. Reaction R05070. No gene is listed for this step.
10. (S)-3-Methyl-2-oxopentanoic acid <=> L-Isoleucine. L-Isoleucine + 2-Oxoglutarate <=> (S)-3-Methyl-2-oxopentanoic acid + L-Glutamate (R02199, EC 2.6.1.42). Catalysed by branched-chain amino acid aminotransferase: HPPN120_07180.

## Further reactions
* L-Aspartate => 4-Phospho-L-aspartate. ATP + L-Aspartate <=> ADP + 4-Phospho-L-aspartate (R00480, EC 2.7.2.4). Catalysed by aspartate kinase: HPPN120_06015.
* 4-Phospho-L-aspartate => L-Aspartate 4-semialdehyde. L-Aspartate 4-semialdehyde + Orthophosphate + NADP+ <=> 4-Phospho-L-aspartate + NADPH + H+ (R02291, EC 1.2.1.11). Catalysed by aspartate-semialdehyde dehydrogenase: HPPN120_05815.
* Links 2-Oxoglutarate + L-Phenylalanine and L-Glutamate + Phenylpyruvate. L-Phenylalanine + 2-Oxoglutarate <=> Phenylpyruvate + L-Glutamate (R00694, EC 2.6.1.1). Catalysed by aspartate aminotransferase: HPPN120_03350.
* Links 2-Oxoglutarate + L-Tyrosine and L-Glutamate + 3-(4-Hydroxyphenyl)pyruvate. L-Tyrosine + 2-Oxoglutarate <=> 3-(4-Hydroxyphenyl)pyruvate + L-Glutamate (R00734, EC 2.6.1.1). Catalysed by aspartate aminotransferase: HPPN120_03350.
* 2-Oxoglutarate => Succinyl-CoA. 2 Reduced ferredoxin + Succinyl-CoA + CO2 + 2 H+ <=> 2 Oxidized ferredoxin + 2-Oxoglutarate + CoA (R01197, EC 1.2.7.11, 1.2.7.3). Catalysed by 2-oxoglutarate/2-oxoacid ferredoxin oxidoreductase subunit alpha: oorA (HPPN120_02905); 2-oxoglutarate/2-oxoacid ferredoxin oxidoreductase subunit beta: oorB (HPPN120_02910); 2-oxoglutarate ferredoxin oxidoreductase subunit delta: oorD (HPPN120_02900); 2-oxoglutarate ferredoxin oxidoreductase subunit gamma: oorC (HPPN120_02915).
* Pyruvate => Acetyl-CoA. 2 Reduced ferredoxin + Acetyl-CoA + CO2 + 2 H+ <=> 2 Oxidized ferredoxin + Pyruvate + CoA (R01196, EC 1.2.7.1, 1.2.7.11). Catalysed by pyruvate ferredoxin oxidoreductase alpha subunit: porA (HPPN120_05390); pyruvate ferredoxin oxidoreductase beta subunit: HPPN120_05395; pyruvate ferredoxin oxidoreductase delta subunit: porD (HPPN120_05385); pyruvate ferredoxin oxidoreductase gamma subunit: HPPN120_05380; 2-oxoglutarate/2-oxoacid ferredoxin oxidoreductase subunit alpha: oorA; 2-oxoglutarate/2-oxoacid ferredoxin oxidoreductase subunit beta: oorB.
* Pyruvate => Acetyl-CoA. Pyruvate + CoA + Oxidized flavodoxin <=> Acetyl-CoA + CO2 + Reduced flavodoxin (R10866, EC 1.2.8.1). Catalysed by pyruvate synthase (flavodoxin) subunit A: porA; pyruvate synthase (flavodoxin) subunit B: HPPN120_05395; pyruvate synthase (flavodoxin) subunit C: HPPN120_05380; pyruvate synthase (flavodoxin) subunit D: porD.
* 2-Oxobutanoate => Propanoyl-CoA. 2 Oxidized ferredoxin + 2-Oxobutanoate + CoA <=> 2 Reduced ferredoxin + Propanoyl-CoA + CO2 + 2 H+ (R01199, EC 1.2.7.1). Catalysed by pyruvate ferredoxin oxidoreductase alpha subunit: porA; pyruvate ferredoxin oxidoreductase beta subunit: HPPN120_05395; pyruvate ferredoxin oxidoreductase delta subunit: porD; pyruvate ferredoxin oxidoreductase gamma subunit: HPPN120_05380.
* 2-Oxobutanoate <=> (S)-2-Aminobutanoate. (S)-2-Aminobutanoate + 2-Oxoglutarate <=> 2-Oxobutanoate + L-Glutamate (R10991, EC 2.6.1.42). Catalysed by branched-chain amino acid aminotransferase: HPPN120_07180.
* Oxaloacetate <=> L-Aspartate. L-Aspartate + 2-Oxoglutarate <=> Oxaloacetate + L-Glutamate (R00355, EC 2.6.1.1). Catalysed by aspartate aminotransferase: HPPN120_03350.
* 4-Methyl-2-oxopentanoate <=> L-Leucine. L-Leucine + 2-Oxoglutarate <=> 4-Methyl-2-oxopentanoate + L-Glutamate (R01090, EC 2.6.1.42). Catalysed by branched-chain amino acid aminotransferase: HPPN120_07180.
* Links 2-Oxo-5-methylthiopentanoic acid and Homomethionine. 2-Oxo-5-methylthiopentanoic acid + L-Amino acid <=> Homomethionine + 2-Oxo acid (R08622, EC 2.6.1.-). Catalysed by branched-chain amino acid aminotransferase: HPPN120_07180.
* Links 2-Oxo-6-methylthiohexanoic acid and Dihomomethionine. 2-Oxo-6-methylthiohexanoic acid + L-Amino acid <=> Dihomomethionine + 2-Oxo acid (R08626, EC 2.6.1.-). Catalysed by branched-chain amino acid aminotransferase: HPPN120_07180.

Name of this pathway: 2-Oxocarboxylic acid metabolism - Helicobacter pylori Puno120
KEGG pathway hep01210
Class: Pathway map

## Modules complete in this genome
* Citrate cycle, first carbon oxidation, oxaloacetate => 2-oxoglutarate (M00010)
* Pyruvate oxidation, pyruvate => acetyl-CoA (M00307)
